One subsystem of Model Exported from COBRA Toolbox (ashi198/GSMM_internship), a genome-scale metabolic model of an organism or community that the file does not name: 26 reactions and 25 genes.

- ATP + L-Aspartate ⇌ ADP + 4-Phospho-L-aspartate in the unknownCompartment1. ATP:L-aspartate 4-phosphotransferase, encoded by WP_017106798.1 or WP_102296368.1 or WP_235800407.1 or WP_080585220.1. Included by getKEGGModelForOrganism (using HMMs)
- NADP+ + Orthophosphate + L-Aspartate 4-semialdehyde ⇌ NADPH + H+ + 4-Phospho-L-aspartate in the unknownCompartment1. L-Aspartate-4-semialdehyde:NADP+ oxidoreductase (phosphorylating), encoded by WP_102296191.1. Included by getKEGGModelForOrganism (using HMMs)
- H2O + NAD+ + N6-(L-1,3-Dicarboxypropyl)-L-lysine ⇌ NADH + 2-Oxoglutarate + L-Lysine + H+ in the unknownCompartment1. N6-(L-1,3-Dicarboxypropyl)-L-lysine:NAD+ oxidoreductase (L-lysine-forming), encoded by WP_102297502.1. Included by getKEGGModelForOrganism (using HMMs)
- H2O + Acetyl-CoA + 2-Oxoglutarate ⇌ CoA + (R)-2-Hydroxybutane-1,2,4-tricarboxylate in the unknownCompartment1. acetyl-CoA:2-oxoglutarate C-acetyltransferase (thioester-hydrolysing, carboxymethyl forming), encoded by WP_102298543.1. Included by getKEGGModelForOrganism (using HMMs)
- (R)-2-Hydroxybutane-1,2,4-tricarboxylate ⇌ H2O + (Z)-But-1-ene-1,2,4-tricarboxylate in the unknownCompartment1. (R)-2-hydroxybutane-1,2,4-tricarboxylate hydro-lyase, encoded by WP_102298538.1. Included by getKEGGModelForOrganism (using HMMs)
- Homoisocitrate ⇌ H2O + (Z)-But-1-ene-1,2,4-tricarboxylate in the unknownCompartment1. Homoisocitrate hydro-lyase, encoded by WP_102298538.1. Included by getKEGGModelForOrganism (using HMMs)
- 2-Oxoglutarate + L-2-Aminoadipate ⇌ L-Glutamate + 2-Oxoadipate in the unknownCompartment1. L-2-aminoadipate:2-oxoglutarate aminotransferase, encoded by WP_102299810.1. Included by getKEGGModelForOrganism (using HMMs)
- 2-Oxoglutarate + N-Succinyl-LL-2,6-diaminoheptanedioate ⇌ L-Glutamate + N-Succinyl-2-L-amino-6-oxoheptanedioate in the unknownCompartment1. N-Succinyl-L-2,6-diaminoheptanedioate:2-oxoglutarate amino-transferase, encoded by WP_012604934.1. Included by getKEGGModelForOrganism (using HMMs)
- L-Glutamate + LysW-gamma-L-alpha-aminoadipate 6-semialdehyde ⇌ 2-Oxoglutarate + LysW-gamma-L-lysine in the unknownCompartment1. LysW-gamma-L-lysine:2-oxoglutarate 6-aminotransferase, encoded by WP_012604934.1. Included by getKEGGModelForOrganism (using HMMs)
- H2O + LysW-gamma-L-lysine ⇌ L-Lysine + alpha-Aminoadipate carrier protein LysW in the unknownCompartment1. LysW-gamma-L-lysine amidohydrolase, encoded by WP_102297128.1. Included by getKEGGModelForOrganism (using HMMs)
- meso-2,6-Diaminoheptanedioate ⇌ CO2 + L-Lysine in the unknownCompartment1. meso-2,6-diaminoheptanedioate carboxy-lyase (L-lysine-forming), encoded by WP_017106798.1 or WP_235800407.1 or WP_009848209.1. Included by getKEGGModelForOrganism (using HMMs)
- ATP + L-2-Aminoadipate + alpha-Aminoadipate carrier protein LysW ⇌ ADP + Orthophosphate + LysW-gamma-L-alpha-aminoadipate in the unknownCompartment1. LysW:L-2-aminoadipate ligase (ADP-forming);, encoded by WP_012601042.1. Included by getKEGGModelForOrganism (using HMMs)
- ATP + LysW-gamma-L-alpha-aminoadipate ⇌ ADP + LysW-gamma-L-alpha-aminoadipyl 6-phosphate in the unknownCompartment1. ATP:LysW-gamma-L-alpha-aminoadipate 6-phosphotransferase, encoded by WP_065104133.1. Included by getKEGGModelForOrganism (using HMMs)
- NADPH + H+ + LysW-gamma-L-alpha-aminoadipyl 6-phosphate ⇌ NADP+ + Orthophosphate + LysW-gamma-L-alpha-aminoadipate 6-semialdehyde in the unknownCompartment1. LysW-gamma-L-alpha-aminoadipate 6-semialdehyde:NADP+ 6-oxidoreductase (phosphorylating), encoded by WP_017099991.1. Included by getKEGGModelForOrganism (using HMMs)
- H2O + Succinyl-CoA + 2,3,4,5-Tetrahydrodipicolinate ⇌ CoA + N-Succinyl-2-L-amino-6-oxoheptanedioate in the unknownCompartment1. Succinyl-CoA:2,3,4,5-tetrahydropyridine-2,6-dicarboxylate N-succinyltransferase, encoded by WP_017110231.1. Included by getKEGGModelForOrganism (using HMMs)
- NAD+ + Homoisocitrate ⇌ NADH + CO2 + H+ + 2-Oxoadipate in the unknownCompartment1. (1R,2S)-1-hydroxybutane-1,2,4-tricarboxylate:NAD+ oxidoreductase (decarboxylating);, encoded by WP_102298541.1. Included by getKEGGModelForOrganism (using HMMs)
- NAD+ + L-Homoserine ⇌ NADH + H+ + L-Aspartate 4-semialdehyde in the unknownCompartment1. L-Homoserine:NAD+ oxidoreductase, encoded by WP_017106798.1 or WP_102296368.1. Included by getKEGGModelForOrganism (using HMMs)
- NADP+ + L-Homoserine ⇌ NADPH + H+ + L-Aspartate 4-semialdehyde in the unknownCompartment1. L-homoserine:NADP+ oxidoreductase, encoded by WP_017106798.1 or WP_102296368.1. Included by getKEGGModelForOrganism (using HMMs)
- Pyruvate + L-Aspartate 4-semialdehyde ⇌ H2O + (2S,4S)-4-Hydroxy-2,3,4,5-tetrahydrodipicolinate in the unknownCompartment1. L-aspartate-4-semialdehyde hydro-lyase [adding pyruvate and cyclizing; (2S,4S)-4-hydroxy-2,3,4,5-tetrahydrodipicolinate-forming], encoded by WP_029223468.1. Included by getKEGGModelForOrganism (using HMMs)
- H2O + NAD+ + 2,3,4,5-Tetrahydrodipicolinate ⇌ NADH + H+ + (2S,4S)-4-Hydroxy-2,3,4,5-tetrahydrodipicolinate in the unknownCompartment1. 2,3,4,5-tetrahydrodipicolinate:NAD+ 4-oxidoreductase, encoded by WP_017106812.1. Included by getKEGGModelForOrganism (using HMMs)
- H2O + NADP+ + 2,3,4,5-Tetrahydrodipicolinate ⇌ NADPH + H+ + (2S,4S)-4-Hydroxy-2,3,4,5-tetrahydrodipicolinate in the unknownCompartment1. 2,3,4,5-tetrahydrodipicolinate:NADP+ 4-oxidoreductase, encoded by WP_017106812.1. Included by getKEGGModelForOrganism (using HMMs)
- H2O + N6-Acetyl-LL-2,6-diaminoheptanedioate ⇌ Acetate + LL-2,6-Diaminoheptanedioate in the unknownCompartment1. N6-Acetyl-LL-2,6-diaminoheptanedioate amidohydrolase, encoded by WP_102297830.1 or WP_102296996.1. Included by getKEGGModelForOrganism (using HMMs)
- H2O + N-Succinyl-LL-2,6-diaminoheptanedioate ⇌ Succinate + LL-2,6-Diaminoheptanedioate in the unknownCompartment1. N-Succinyl-LL-2,6-diaminoheptanedioate amidohydrolase, encoded by WP_102297128.1. Included by getKEGGModelForOrganism (using HMMs)
- LL-2,6-Diaminoheptanedioate ⇌ meso-2,6-Diaminoheptanedioate in the unknownCompartment1. LL-2,6-Diaminoheptanedioate 2-epimerase, encoded by WP_017104749.1. Included by getKEGGModelForOrganism (using HMMs)
- ATP + meso-2,6-Diaminoheptanedioate + UDP-N-acetylmuramoyl-L-alanyl-D-glutamate ⇌ ADP + Orthophosphate + UDP-N-acetylmuramoyl-L-alanyl-gamma-D-glutamyl-meso-2,6-diaminopimelate in the unknownCompartment1. UDP-N-acetylmuramoyl-L-alanyl-D-glutamate:(L)-meso-2,6-diaminoheptanedioate gamma-ligase (ADP-forming);, encoded by WP_102298440.1. Included by getKEGGModelForOrganism (using HMMs)
- ATP + D-Alanyl-D-alanine + UDP-N-acetylmuramoyl-L-alanyl-gamma-D-glutamyl-meso-2,6-diaminopimelate ⇌ ADP + Orthophosphate + UDP-N-acetylmuramoyl-L-alanyl-D-glutamyl-6-carboxy-L-lysyl-D-alanyl-D-alanine in the unknownCompartment1. UDP-N-acetylmuramoyl-L-alanyl-D-glutamyl-meso-2,6-diaminoheptanedioate:D-alanyl-D-alanine ligase(ADP-forming), encoded by WP_198592815.1 or WP_102298443.1 or WP_102298440.1. Included by getKEGGModelForOrganism (using HMMs)

Genes: WP_102298543.1, WP_017106798.1, WP_235800407.1, WP_009848209.1, WP_102296368.1, WP_080585220.1, WP_102297502.1, WP_102298541.1, WP_102299810.1, WP_102296191.1, WP_102297830.1, WP_102296996.1, WP_102297128.1, WP_017104749.1, WP_102298440.1, WP_102298538.1, WP_017106812.1, WP_017110231.1, WP_012604934.1, WP_198592815.1, WP_102298443.1, WP_012601042.1, WP_065104133.1, WP_017099991.1, WP_029223468.1

Subsystem: Lysine biosynthesis